A KEGG organism pathway
Organism: Francisella tularensis subsp. holarctica F92 (Prokaryotes > Bacteria > other Gammaproteobacteria > Francisella)
Projected from a reference pathway through KEGG orthologs, so not all of it need apply to this organism.
Only part of this genome's gene assignments is listed here.

[Genes]
- F92_08510: polynucleotide phosphorylase\/polyadenylase [K00962; EC 2.7.7.8]
- eno (F92_08455): enolase 1/2/3 [K01689; EC 4.2.1.11]
- rho (F92_03330): transcription termination factor Rho [K03628]
- hfq (F92_04955): host factor-I protein [K03666]
- dnaK (F92_06585): molecular chaperone DnaK [K04043]
- groEL (F92_09500): chaperonin GroEL [K04077; EC 5.6.1.7]
- F92_07770: DEAD/DEAH box helicase [K05592; EC 5.6.2.7]
- F92_03935: ribonuclease E [K08300; EC 3.1.26.12]
- F92_09585: putative (di)nucleoside polyphosphate hydrolase [K08311; EC 3.6.1.-]
- F92_06945: ATP-dependent RNA helicase RhlE [K11927; EC 5.6.2.7]
- F92_03030: ribonuclease R [K12573; EC 3.1.13.1]
- F92_02970: polyphosphate kinase [K22468; EC 2.7.4.34]

This pathway is RNA degradation - Francisella tularensis subsp. holarctica F92.
KEGG pathway fts03018
Class: Genetic Information Processing > Folding, sorting and degradation
